1311.983 (emmamglass/Bacterial_Pathogens_GENRE_Database): Ubiquinone and other terpenoid-quinone biosynthesis
Organism: Streptococcus agalactiae
15 reactions and 6 genes.
The model file names no subsystems; reactions are grouped by the subsystem or pathway that their identifiers have in BiGG, VMH, KEGG or MetaCyc, so a group may be only a fragment of its pathway.
Gene identifiers with a prefix, such as vbh:CMV30_13695, appear to be sequence matches in KEGG and can belong to other species.

1. R05614, EC 2.1.1.64
   2-Octaprenyl-3-methyl-5-hydroxy-6-methoxy-1,4-benzoquinone + S-Adenosyl-L-methionine <=> Ubiquinone-8 + S-Adenosyl-homocysteine + 3 H+  (cytosol)
   Genes: vbh:CMV30_13695

2. S-Adenosyl-L-Methionine:3-(All-Trans-Octaprenyl)Benzene-1,2-Diol 2-O-Methyltransferase, EC 2.1.1.222
   2-Octaprenyl-6-hydroxyphenol + S-Adenosyl-L-methionine <=> 2-Octaprenyl-6-methoxyphenol + S-Adenosyl-homocysteine + H+  (cytosol)
   Genes: vbh:CMV30_13695

3. S-Adenosyl-L-Methionine:3-Polyprenylcatechol 1-O-Methyltransferase;, EC 2.1.1.-, 2.1.1.222
   3-Polyprenylcatechol + S-Adenosyl-L-methionine <=> 2-Polyprenyl-6-methoxyphenol + S-Adenosyl-homocysteine + H+  (cytosol)
   Genes: vbh:CMV30_13695

4. R08781, EC 2.1.1.114, 2.1.1.64
   2-Polyprenyl-3-methyl-5-hydroxy-6-methoxy-1,4-benzoquinone + S-Adenosyl-L-methionine <=> Q + S-Adenosyl-homocysteine  (cytosol)
   Genes: vbh:CMV30_13695

5. R08774, EC 2.1.1.201
   2-Polyprenyl-6-methoxy-1,4-benzoquinone + S-Adenosyl-L-methionine <=> 2-Polyprenyl-3-methyl-6-methoxy-1,4-benzoquinone + S-Adenosyl-homocysteine + H+  (cytosol)
   Genes: sab:SAB0036

6. S-Adenosyl-L-Methione:Demethylmenaquinone Methyltransferase, EC 2.1.1.163
   S-Adenosyl-L-methionine + 2dmmq7 <=> mql7 + S-Adenosyl-homocysteine + H+  (cytosol)
   Genes: sab:SAB0036

7. S-adenosyl-L-methione:demethylmenaquinol methyltransferase, EC 2.1.1.163
   Demethylmenaquinol + S-Adenosyl-L-methionine <=> Menaquinol + S-Adenosyl-homocysteine + H+  (cytosol)
   Genes: sab:SAB0036

8. Nadh:Menaquinone Oxidoreductase, EC 1.6.5.2
   NADH + H+ + mql7 <=> NAD + Menaquinol  (cytosol)
   Genes: apak:AP3564_02830

9. RXN-2562, EC 2.1.1.95
   delta-Tocopherol + S-Adenosyl-L-methionine => beta-Tocopherol + S-Adenosyl-homocysteine + H+  (cytosol)
   Genes: mmt:Metme_4393

10. S-adenosyl-L-methionine:gamma-tocopherol 5-O-methyltransferase, EC 2.1.1.95
   gamma-Tocopherol + S-Adenosyl-L-methionine => Vitamin E + S-Adenosyl-homocysteine + H+  (cytosol)
   Genes: mmt:Metme_4393

11. rxn04673, EC 2.5.1.-
   1-4-Dihydroxy-2-naphthoate + Phytyl diphosphate => Demethylphylloquinone + CO2 + PPi + 2 H+  (cytosol)
   Genes: sag:SAG1744

12. rxn04674, EC 2.1.1.163
   S-Adenosyl-L-methionine + Demethylphylloquinone => Vitamin K1 + S-Adenosyl-homocysteine + H+  (cytosol)
   Genes: sab:SAB0036

13. Nadh:Phylloquinone Oxidoreductase, EC 1.6.5.2
   Vitamin K1 + AH2 <=> Phytonadiol + A  (cytosol)
   Genes: apak:AP3564_02830

14. Tyrosine Transaminase, EC 2.6.1.1, 2.6.1.5, 2.6.1.57
   2-Oxoglutarate + L-Tyrosine <=> p-hydroxyphenylpyruvate + L-Glutamate  (cytosol)
   Genes: mdv:C5Q96_00430

15. rxn03397_c, EC 2.1.1.201
   2-Octaprenyl-6-methoxy-1,4-benzoquinone + S-Adenosyl-L-methionine => 2-Octaprenyl-3-methyl-6-methoxy-1,4-benzoquinone + S-Adenosyl-homocysteine + H+  (cytosol)
   Genes: sab:SAB0036

Genes: vbh:CMV30_13695, mmt:Metme_4393, sag:SAG1744, mdv:C5Q96_00430, sab:SAB0036, apak:AP3564_02830